Arginine and proline metabolism in Oscillibacter sp. CAG:155 (metagenomic species pangenome msp_0391)
Subsystem of Gut microbiome atlas model msp_0391, a genome-scale metabolic model of Oscillibacter sp. CAG:155 (metagenomic species pangenome msp_0391). It holds 25 reactions.
The model file names no subsystems; reactions are grouped by the subsystem or pathway that their identifiers have in BiGG, VMH, KEGG or MetaCyc, so a group may be only a fragment of its pathway.

1. L-Arginine iminohydrolase (rxn00395), EC 3.5.3.6
   H2O + L-Arginine => NH3 + Citrulline  (cytosol)

2. L-Arginine carboxy-lyase (rxn00405), EC 4.1.1.19
   L-Arginine + H+ => CO2 + Agmatine  (cytosol)

3. Agmatine amidinohydrolase (rxn00858), EC 3.5.3.11
   H2O + Agmatine => Urea + Putrescine  (cytosol)

4. Acetyl-CoA:alkane-alpha,omega-diamine N-acetyltransferase (rxn00855), EC 2.3.1.57
   Acetyl-CoA + Putrescine => CoA + H+ + N-Acetylputrescine  (cytosol)

5. N-Acetylputrescine:oxygen (rxn02826), EC 1.4.3.4
   H2O + O2 + N-Acetylputrescine => NH3 + H2O2 + N4-Acetylaminobutanal  (cytosol)

6. putrescine:2-oxoglutarate aminotransferase (rxn00856), EC 2.6.1.29, 2.6.1.82
   2-Oxoglutarate + Putrescine <=> L-Glutamate + 4-Aminobutanal  (cytosol)

7. ATP:L-glutamate 5-phosphotransferase (rxn00179), EC 2.7.2.11
   ATP + L-Glutamate + H+ <=> ADP + L-Glutamyl 5-phosphate  (cytosol)

8. L-Glutamate-5-semialdehyde:NADP+ 5-oxidoreductase (phosphorylationg) (rxn02373), EC 1.2.1.41
   NADP + Phosphate + L-Glutamate5-semialdehyde <=> NADPH + L-Glutamyl 5-phosphate  (cytosol)

9. Acetyl-CoA:L-glutamate N-acetyltransferase (rxn00192), EC 2.3.1.1
   Acetyl-CoA + L-Glutamate => CoA + H+ + N-Acetyl-L-glutamate  (cytosol)

10. N2-Acetyl-L-ornithine:L-glutamate N-acetyltransferase (rxn01636), EC 2.3.1.35
   L-Glutamate + N-Acetylornithine <=> Ornithine + N-Acetyl-L-glutamate  (cytosol)

11. Carbamoyl-phosphate:L-ornithine carbamoyltransferase (rxn01019), EC 2.1.3.3
   Ornithine + Carbamoylphosphate => Phosphate + 2 H+ + Citrulline  (cytosol)

12. ATP:N-acetyl-L-glutamate 5-phosphotransferase (rxn01917), EC 2.7.2.8
   ATP + H+ + N-Acetyl-L-glutamate <=> ADP + n-acetylglutamyl-phosphate  (cytosol)

13. N-Acetyl-L-glutamate-5-semialdehyde:NADP+ 5-oxidoreductase (rxn02465), EC 1.2.1.38
   NADP + Phosphate + 2-Acetamido-5-oxopentanoate <=> NADPH + n-acetylglutamyl-phosphate  (cytosol)

14. N2-Acetyl-L-ornithine:2-oxoglutarate aminotransferase (rxn01637), EC 2.6.1.11
   2-Oxoglutarate + N-Acetylornithine <=> L-Glutamate + 2-Acetamido-5-oxopentanoate  (cytosol)

15. 4-aminobutanal:NAD+ 1-oxidoreductase (rxn01851), EC 1.2.1.19, 1.2.1.3
   H2O + NAD + 4-Aminobutanal => NADH + 2 H+ + GABA  (cytosol)

16. Agmatine iminohydrolase (rxn01029), EC 3.5.3.12
   H2O + Agmatine => NH3 + N-Carbamoylputrescine  (cytosol)

17. N-Carbamoylputrescine amidohydrolase (rxn00853), EC 3.5.1.53
   H2O + 2 H+ + N-Carbamoylputrescine => CO2 + NH3 + Putrescine  (cytosol)

18. N2-Acetyl-L-ornithine amidohydrolase (rxn00469), EC 3.5.1.14, 3.5.1.16
   H2O + N-Acetylornithine => Acetate + Ornithine  (cytosol)

19. L-Proline:NAD+ 5-oxidoreductase (rxn00929), EC 1.5.1.2
   NAD + L-Proline <=> NADH + H+ + 1-Pyrroline-5-carboxylate  (cytosol)

20. L-Proline:NADP+ 5-oxidoreductase (rxn00931), EC 1.5.1.2
   NADP + L-Proline <=> NADPH + H+ + 1-Pyrroline-5-carboxylate  (cytosol)

21. Spermidine:(acceptor) oxidoreductase (rxn01401), EC 1.5.99.6
   H2O + O2 + Spermidine => H2O2 + 4-Aminobutanal + 1,3-Propanediamine  (cytosol)

22. 4-Guanidinobutanamide amidohydrolase (rxn02275), EC 3.5.1.4
   H2O + 4-Guanidinobutanamide => NH3 + 4-Guanidinobutanoate  (cytosol)

23. trans-4-Hydroxy-L-proline:NAD+ 5-oxidoreductase (rxn02356), EC 1.5.1.2, 1.5.1.12
   NAD + trans-4-Hydroxy-L-proline <=> NADH + H+ + 3-Hydroxy-L-1-pyrroline-5-carboxylate  (cytosol)

24. trans-4-Hydroxy-L-proline:NADP+ 5-oxidoreductase (rxn02358), EC 1.5.1.2, 1.5.1.12
   NADP + trans-4-Hydroxy-L-proline <=> NADPH + H+ + 3-Hydroxy-L-1-pyrroline-5-carboxylate  (cytosol)

25. carbamoyl-phosphate:N2-acetyl-L-ornithine carbamoyltransferase (rxn05012), EC 2.1.3.9
   Carbamoylphosphate + N-Acetylornithine => Phosphate + 2 H+ + N-Acetyl-L-citrulline  (cytosol)